KBase model GCF_001447335.1: Amino sugar and nucleotide sugar metabolism
Organism: Aeromonas schubertii
11 reactions and 12 genes.
The model file names no subsystems; reactions are grouped by the subsystem or pathway that their identifiers have in BiGG, VMH, KEGG or MetaCyc, so a group may be only a fragment of its pathway.

1. N-Acetyl-D-glucosamine-6-phosphate amidohydrolase (rxn01484_c0), EC 3.5.1.25
   H2O + N-Acetyl-D-glucosamine 6-phosphate <=> Acetate + D-Glucosamine phosphate  (cytosol)
   Genes: WL1483_RS06920

2. D-glucosamine-6-phosphate aminohydrolase (ketol isomerizing) (rxn00552_c0), EC 3.5.99.6
   H2O + D-Glucosamine phosphate => NH3 + D-fructose-6-phosphate  (cytosol)
   Genes: WL1483_RS06925

3. D-Glucosamine 1-phosphate 1,6-phosphomutase (rxn01485_c0), EC 5.4.2.10
   D-Glucosamine1-phosphate <=> D-Glucosamine phosphate  (cytosol)
   Genes: WL1483_RS03755

4. phosphoenolpyruvate:N-acetyl-D-mannosamine C-(1-carboxyvinyl)transferase (phosphate-hydrolysing, 2-carboxy-2-oxoethyl-forming) (rxn01316_c0), EC 2.5.1.56, 4.1.3.19
   H2O + Phosphoenolpyruvate + N-Acetyl-D-mannosamine => Phosphate + Neu5Ac  (cytosol)
   Genes: WL1483_RS08370

5. CTP:N-acetylneuraminate cytidylyltransferase (rxn00827_c0), EC 2.7.7.43
   CTP + Neu5Ac => PPi + H+ + CMP-N-acetylneuraminate  (cytosol)
   Genes: WL1483_RS08380

6. UDP-N-acetylmuramate:NADP+ oxidoreductase (rxn02285_c0), EC 1.1.1.158, 1.3.1.98
   NADP + UDP-MurNAc <=> NADPH + H+ + UDP-N-acetylglucosamine enolpyruvate  (cytosol)
   Genes: WL1483_RS20800

7. Phosphoenolpyruvate:UDP-N-acetyl-D-glucosamine 1-carboxyvinyl-transferase (rxn00461_c0), EC 2.5.1.7
   UDP-N-acetylglucosamine + Phosphoenolpyruvate <=> Phosphate + UDP-N-acetylglucosamine enolpyruvate  (cytosol)
   Genes: WL1483_RS16965

8. chitobiose N-acetylglucosaminohydrolase (rxn00016_c0), EC 3.2.1.52
   H2O + Chitobiose => 2 N-Acetyl-D-glucosamine  (cytosol)
   Genes: WL1483_RS06935

9. Acetyl-CoA:D-glucosamine-1-phosphate N-acetyltransferase (rxn03638_c0), EC 2.3.1.157
   Acetyl-CoA + D-Glucosamine1-phosphate => CoA + H+ + N-Acetyl-D-glucosamine1-phosphate  (cytosol)
   Genes: WL1483_RS21375

10. UTP:N-acetyl-alpha-D-glucosamine-1-phosphate uridylyltransferase (rxn00293_c0), EC 2.7.7.23
   UTP + N-Acetyl-D-glucosamine1-phosphate <=> PPi + UDP-N-acetylglucosamine  (cytosol)
   Genes: WL1483_RS21375

11. UDP-N-acetyl-D-glucosamine 4-epimerase (rxn00295_c0), EC 5.1.3.2, 5.1.3.7
   UDP-N-acetylglucosamine <=> UDP-N-acetyl-D-galactosamine  (cytosol)
   Genes: WL1483_RS01055 and WL1483_RS13440 and WL1483_RS05655